AGORA2 Salmonella enterica subsp enterica serovar Montevideo str 4441 H: Taurine and hypotaurine metabolism
Organism: Salmonella enterica subsp enterica serovar Montevideo str 4441 H
3 reactions and 7 genes.

1. 3-Sulfoalanine Carboxy-Lyase, EC 4.1.1.15, 4.1.1.29
   L-cysteate(1-) + proton => Carbon dioxide + Taurine  (cytosol)
   Genes: WP_001278580.1 or WP_000978689.1
   Rhea 25224; KEGG R01682; MetaNetX MNXR101032

2. L-arginine:taurine amidinotransferase
   L-arginine + Taurine <=> Ornithine + Taurocyamine  (cytosol)
   Genes: SEEM41H_RS18285 or WP_000130175.1 or SEEM41H_RS20820 or SEEM41H_RS15170

3. Hypotaurine:NAD+ Oxidoreductase
   Water + Hypotaurine + Nicotinamide adenine dinucleotide <=> proton + Nicotinamide adenine dinucleotide - reduced + Taurine  (cytosol)
   Genes: WP_000160775.1
   MetaNetX MNXR105333